# Cardiolipin Biosynthesis CL(a-13:0/i-16:0/i-22:0/18:2(9Z,11Z)) (SMP0046832, PW047738)

Organism: Homo sapiens
Category: Disease

## Description
Cardiolipin (CL) is an important component of the inner mitochondrial membrane where it constitutes about 20% of the total lipid composition. It is essential for the optimal function of numerous enzymes that are involved in mitochondrial energy metabolism. (Wikipedia) Cardiolipin biosynthesis occurs mainly in the mitochondria, but there also exists an alternative synthesis route for CDP-diacylglycerol that takes place in the endoplasmic reticulum. This second route may supplement this pathway. All membrane-localized enzymes are coloured dark green in the image. First, dihydroxyacetone phosphate (or glycerone phosphate) from glycolysis is used by the cytosolic enzyme glycerol-3-phosphate dehydrogenase [NAD(+)] to synthesize sn-glycerol 3-phosphate. Second, the mitochondrial outer membrane enzyme glycerol-3-phosphate acyltransferase esterifies an acyl-group to the sn-1 position of sn-glycerol 3-phosphate to form 1-acyl-sn-glycerol 3-phosphate (lysophosphatidic acid or LPA). Third, the enzyme 1-acyl-sn-glycerol-3-phosphate acyltransferase converts LPA into phosphatidic acid (PA or 1,2-diacyl-sn-glycerol 3-phosphate) by esterifying an acyl-group to the sn-2 position of the glycerol backbone. PA is then transferred to the inner mitochondrial membrane to continue cardiolipin synthesis. Fourth, magnesium-dependent phosphatidate cytidylyltransferase catalyzes the conversion of PA into CDP-diacylglycerol. Fifth, CDP-diacylglycerol--glycerol-3-phosphate 3-phosphatidyltransferase synthesizes phosphatidylglycerophosphate (PGP). Sixth, phosphatidylglycerophosphatase and protein-tyrosine phosphatase dephosphorylates PGP to form phosphatidylglycerol (PG). Last, cardiolipin synthase catalyzes the synthesis of cardiolipin by transferring a phosphatidyl group from a second CDP-diacylglycerol to PG. It requires a divalent metal cation cofactor. Newly synthesized cardiolipins undergo remodeling, a process carried out by the enzyme tafazzin. A mutated tafazzin gene disrupts this post-synthetic remodeling and causes Barth syndrome (BTHS), an X-linked human disease (PMID: 16973164). BTHS patients seem to lack acyl specificity and consequently, many potential cardiolipin species can exist (PMID: 16226238).

## Steps
1. NADH + Dihydroxyacetone phosphate + Hydrogen Ion => NAD + Glycerol 3-phosphate; catalysed by Glycerol-3-phosphate dehydrogenase [NAD(+)], cytoplasmic (GPD1)
2. Anteisotridecanoyl-CoA + Glycerol 3-phosphate => Coenzyme A + LPA(a-13:0/0:0); catalysed by Glycerol-3-phosphate acyltransferase 1, mitochondrial (GPAM)
3. Isohexadecanoyl-CoA + LPA(a-13:0/0:0) => Coenzyme A + PA(a-13:0/i-16:0); catalysed by 1-acyl-sn-glycerol-3-phosphate acyltransferase epsilon (AGPAT5)
4. Cytidine triphosphate + PA(a-13:0/i-16:0) => CDP-DG(a-13:0/i-16:0) + Pyrophosphate; catalysed by Phosphatidate cytidylyltransferase 2 (CDS2); EC 2.7.7.41
5. CDP-DG(a-13:0/i-16:0) + Glycerol 3-phosphate => Cytidine monophosphate + PGP(a-13:0/i-16:0); catalysed by CDP-diacylglycerol--glycerol-3-phosphate 3-phosphatidyltransferase, mitochondrial (PGS1); EC 2.7.8.5
6. Water + PGP(a-13:0/i-16:0) => Phosphate + PG(a-13:0/i-16:0); catalysed by Phosphatidylglycerophosphatase and protein-tyrosine phosphatase 1 (PTPMT1)
7. CDP-DG(i-22:0/18:2(9Z,11Z)) + PG(a-13:0/i-16:0) => Cytidine monophosphate + CL(a-13:0/i-16:0/i-22:0/18:2(9Z,11Z)); catalysed by Cardiolipin synthase (CRLS1)

## Linked pathways
Glycolysis via Dihydroxyacetone phosphate

## Proteins
Phosphatidate cytidylyltransferase 2 (CDS2, O95674); Cardiolipin synthase (CRLS1, Q9UJA2); CDP-diacylglycerol--glycerol-3-phosphate 3-phosphatidyltransferase, mitochondrial (PGS1, Q32NB8); Glycerol-3-phosphate acyltransferase 1, mitochondrial (GPAM, Q9HCL2); Glycerol-3-phosphate dehydrogenase [NAD(+)], cytoplasmic (GPD1, P21695); Phosphatidylglycerophosphatase and protein-tyrosine phosphatase 1 (PTPMT1, Q8WUK0); 1-acyl-sn-glycerol-3-phosphate acyltransferase epsilon (AGPAT5, Q9NUQ2)

## Metabolites
Anteisotridecanoyl-CoA; CDP-DG(a-13:0/i-16:0); CDP-DG(i-22:0/18:2(9Z,11Z)); CL(a-13:0/i-16:0/i-22:0/18:2(9Z,11Z)); Coenzyme A; Cytidine monophosphate; Cytidine triphosphate; Dihydroxyacetone phosphate; Glycerol 3-phosphate; Hydrogen Ion; Isohexadecanoyl-CoA; LPA(a-13:0/0:0); NAD; NADH; PA(a-13:0/i-16:0); PG(a-13:0/i-16:0); PGP(a-13:0/i-16:0); Phosphate; Pyrophosphate; Water

## References
PMID 16678169, PMID 21173190, PMID 22409430, PMID 18238778, PMID 16460752, PMID 24549054, PMID 7772607, PMID 14702039, PMID 17974005